A KEGG organism pathway
Organism: Clostridium botulinum A3 Loch Maree (Prokaryotes > Bacteria > Clostridia > Clostridium)
Genes are placed on KEGG's reference pathway by orthology. The organism may not use every step.

Genes:
recJ (CLK_2149): single-stranded-DNA-specific exonuclease RecJ [K07462; EC 3.1.-.-]
CLK_1349: single-strand binding family protein [K03111]
ssb (CLK_3111): single-strand binding protein [K03111]
CLK_3583: single-strand binding domain protein [K03111]
CLK_A0114: single-strand binding protein [K03111]
ssb (CLK_A0151): single-strand binding protein [K03111]
recF (CLK_3136): DNA replication and repair protein RecF [K03629]
recR (CLK_3167): recombination protein RecR [K06187]
recA (CLK_1780): recA protein [K03553]
polA (CLK_2397): DNA polymerase I [K02335; EC 2.7.7.7]
ruvA (CLK_2464): Holliday junction DNA helicase RuvA [K03550]
ruvB (CLK_2463): Holliday junction DNA helicase RuvB [K03551; EC 5.6.2.4]
recG (CLK_1877): ATP-dependent DNA helicase RecG [K03655; EC 5.6.2.4]
recG (CLK_A0002): ATP-dependent DNA helicase RecG [K03655; EC 5.6.2.4]
CLK_3347: helicase, RecD/TraA family [K03581; EC 3.1.11.5]
dnaE (CLK_2806): DNA polymerase III, alpha subunit [K02337; EC 2.7.7.7]
polC (CLK_1799): DNA polymerase III, alpha subunit, Gram-positive type [K03763; EC 2.7.7.7]
dnaN (CLK_3134): DNA polymerase III, beta subunit [K02338; EC 2.7.7.7]
dnaN (CLK_A0115): DNA polymerase III, beta subunit [K02338; EC 2.7.7.7]
dnaX (CLK_3165): DNA polymerase III, gamma and tau subunit [K02343; EC 2.7.7.7]
dnaX (CLK_A0158): DNA polymerase III, subunits gamma and tau [K02343; EC 2.7.7.7]
holA (CLK_2353): DNA polymerase III, delta subunit [K02340; EC 2.7.7.7]
holA (CLK_A0161): DNA polymerase III, delta subunit [K02340; EC 2.7.7.7]
CLK_3233: putative DNA polymerase III, delta prime subunit [K02341; EC 2.7.7.7]
CLK_3433: exonuclease, DNA polymerase III, epsilon subunit family [K02342; EC 2.7.7.7]
priA (CLK_1893): primosomal protein N' [K04066; EC 5.6.2.4]

This pathway is Homologous recombination - Clostridium botulinum A3 Loch Maree.
KEGG pathway cbl03440
Class: Genetic Information Processing > Replication and repair

Homologous recombination (HR) is essential for the accurate repair of DNA double-strand breaks (DSBs), potentially lethal lesions. HR takes place in the late S-G2 phase of the cell cycle and involves the generation of a single-stranded region of DNA, followed by strand invasion, formation of a Holliday junction, DNA synthesis using the intact strand as a template, branch migration and resolution. It is investigated that RecA/Rad51 family proteins play a central role. The breast cancer susceptibility protein Brca2 and the RecQ helicase BLM (Bloom syndrome mutated) are tumor suppressors that maintain genome integrity, at least in part, through HR.
